GDP-glucose biosynthesis in an organism or community that the file does not name
Subsystem of ViNE_precursor (diCenzo-GC/ViNE_Reconstruction), a genome-scale metabolic model of an organism or community that the file does not name. It holds 12 reactions and 7 genes.

1. glucose-1-phosphate guanylyltransferase (Leave_2.7.7.34-RXN_C)
   Leave_PROTON + Leave_GTP + Leave_GLC-1-P => Leave_PPI + Leave_GDP-D-GLUCOSE  (C)
   Genes: Leave_MtrunA17Chr6g0451921

2. glucose-1-phosphate guanylyltransferase (Root_2.7.7.34-RXN_C)
   Root_PROTON + Root_GTP + Root_GLC-1-P => Root_PPI + Root_GDP-D-GLUCOSE  (C)
   Genes: Root_MtrunA17Chr6g0451921

3. glucose-1-phosphate guanylyltransferase (NoduleI_2.7.7.34-RXN_C)
   NoduleI_PROTON + NoduleI_GTP + NoduleI_GLC-1-P => NoduleI_PPI + NoduleI_GDP-D-GLUCOSE  (C)
   Genes: NoduleI_MtrunA17Chr6g0451921

4. glucose-1-phosphate guanylyltransferase (NoduleI_2.7.7.34-RXN_V)
   NoduleI_PROTON + NoduleI_GTP + NoduleI_GLC-1-P => NoduleI_PPI + NoduleI_GDP-D-GLUCOSE  (V)
   Genes: NoduleI_MtrunA17Chr6g0451921

5. glucose-1-phosphate guanylyltransferase (NoduleIId_2.7.7.34-RXN_C)
   NoduleIId_PROTON + NoduleIId_GTP + NoduleIId_GLC-1-P => NoduleIId_PPI + NoduleIId_GDP-D-GLUCOSE  (C)
   Genes: NoduleIId_MtrunA17Chr6g0451921

6. glucose-1-phosphate guanylyltransferase (NoduleIId_2.7.7.34-RXN_V)
   NoduleIId_PROTON + NoduleIId_GTP + NoduleIId_GLC-1-P => NoduleIId_PPI + NoduleIId_GDP-D-GLUCOSE  (V)
   Genes: NoduleIId_MtrunA17Chr6g0451921

7. glucose-1-phosphate guanylyltransferase (NoduleIIp_2.7.7.34-RXN_C)
   NoduleIIp_PROTON + NoduleIIp_GTP + NoduleIIp_GLC-1-P => NoduleIIp_PPI + NoduleIIp_GDP-D-GLUCOSE  (C)
   Genes: NoduleIIp_MtrunA17Chr6g0451921

8. glucose-1-phosphate guanylyltransferase (NoduleIIp_2.7.7.34-RXN_V)
   NoduleIIp_PROTON + NoduleIIp_GTP + NoduleIIp_GLC-1-P => NoduleIIp_PPI + NoduleIIp_GDP-D-GLUCOSE  (V)
   Genes: NoduleIIp_MtrunA17Chr6g0451921

9. glucose-1-phosphate guanylyltransferase (NoduleIZ_2.7.7.34-RXN_C)
   NoduleIZ_PROTON + NoduleIZ_GTP + NoduleIZ_GLC-1-P => NoduleIZ_PPI + NoduleIZ_GDP-D-GLUCOSE  (C)
   Genes: NoduleIZ_MtrunA17Chr6g0451921

10. glucose-1-phosphate guanylyltransferase (NoduleIZ_2.7.7.34-RXN_V)
   NoduleIZ_PROTON + NoduleIZ_GTP + NoduleIZ_GLC-1-P => NoduleIZ_PPI + NoduleIZ_GDP-D-GLUCOSE  (V)
   Genes: NoduleIZ_MtrunA17Chr6g0451921

11. glucose-1-phosphate guanylyltransferase (NoduleIII_2.7.7.34-RXN_C)
   NoduleIII_PROTON + NoduleIII_GTP + NoduleIII_GLC-1-P => NoduleIII_PPI + NoduleIII_GDP-D-GLUCOSE  (C)
   Genes: NoduleIII_MtrunA17Chr6g0451921

12. glucose-1-phosphate guanylyltransferase (NoduleIII_2.7.7.34-RXN_V)
   NoduleIII_PROTON + NoduleIII_GTP + NoduleIII_GLC-1-P => NoduleIII_PPI + NoduleIII_GDP-D-GLUCOSE  (V)
   Genes: NoduleIII_MtrunA17Chr6g0451921

Genes: Leave_MtrunA17Chr6g0451921, Root_MtrunA17Chr6g0451921, NoduleI_MtrunA17Chr6g0451921, NoduleIId_MtrunA17Chr6g0451921, NoduleIIp_MtrunA17Chr6g0451921, NoduleIZ_MtrunA17Chr6g0451921, NoduleIII_MtrunA17Chr6g0451921